CHCC5614 (Chrats-Melkonian/mi_cheese): Nucleotide Metabolism
Organism: an organism or community that the file does not name
4 reactions and 4 genes.
The model file names no subsystems; reactions are grouped by the subsystem or pathway that their identifiers have in BiGG, VMH, KEGG or MetaCyc, so a group may be only a fragment of its pathway.

1. Adenylate kinase (Inorganic triphosphate) (ADK2), EC 2.7.4.3
   AMP + Inorganic triphosphate ⇌ ADP + Diphosphate  (cytosol)
   Genes: CHCC5614_ID_26_37

2. CMP deaminase (CMPDAi), EC 3.5.4.12
   CMP + H+ + H2O → Ammonium + UMP  (cytosol)
   Genes: CHCC5614_ID_23_77

3. CTP synthase  NH3 (CTPS1), EC 6.3.4.2
   ATP + Ammonium + UTP → ADP + CTP + 2 H+ + Phosphate  (cytosol)
   Genes: CHCC5614_ID_13_35

4. 5-Methylcytosine aminohydrolase (MCSNAH), EC 3.5.4.1
   H+ + H2O + 5-Methylcytosine ⇌ Ammonium + Thymine  (cytosol)
   Genes: CHCC5614_ID_7_5